Oxidative phosphate pentose cycle in Arabidopsis thaliana
Subsystem of Model Exported from COBRA Toolbox (emilpaulitz/PCM), a genome-scale metabolic model of Arabidopsis thaliana. It holds 8 reactions and 27 genes.

1. alpha-D-Glucose 6-phosphate ketol-isomerase (R02739), EC 5.3.1.9, 5.1.3.15
   alpha-D-Glucose 6-phosphate <=> 2 H+, proton + beta-D-glucose 6-phosphate  (chloroplast)
   Genes: lcl_NC_035441.2_prot_XP_021981949.1_1457

2. D-xylulose-5-phosphate:thiamin diphosphate glycolaldehydetransferase; (R06861), EC 2.2.1.1
   ThPP, Thiamine pyrophosphate + 2 H+, proton + Xylulose 5-phosphate <=> Glyceraldehyde 3-phosphate + alpha,beta-Dihydroxyethyl-TPP  (chloroplast)
   Genes: LOC110872818 or LOC110915638 or lcl_NC_035438.2_prot_XP_022016059.1_711 or lcl_NC_035440.2_prot_XP_021977389.2_1784

3. sedoheptulose-7-phosphate:D-glyceraldehyde-3-phosphate glyceronetransferase (R08575), EC 2.2.1.2
   2 H+, proton + Glyceraldehyde 3-phosphate + Sedoheptulose 7-phosphate <=> D-Fructose 6-phosphate + Erythrose 4-phosphate  (chloroplast)
   Genes: lcl_NC_035438.2_prot_XP_021970105.1_1554 or lcl_NC_035438.2_prot_XP_035830392.1_1556 or lcl_NC_035449.2_prot_XP_022022415.1_961

4. alpha-D-Glucose 6-phosphate ketol-isomerase (R02740), EC 5.3.1.9
   alpha-D-Glucose 6-phosphate <=> D-Fructose 6-phosphate  (chloroplast)
   Genes: LOC110878007 or lcl_NC_035441.2_prot_XP_021981949.1_1457

5. D-sedoheptulose-7-phosphate:thiamin diphosphate glycolaldehydetransferase (R06863), EC 2.2.1.1
   ThPP, Thiamine pyrophosphate + 2 H+, proton + Sedoheptulose 7-phosphate <=> D-Ribose 5-phosphate + alpha,beta-Dihydroxyethyl-TPP  (chloroplast)
   Genes: LOC110872818 or LOC110915638 or lcl_NC_035438.2_prot_XP_022016059.1_711 or lcl_NC_035440.2_prot_XP_021977389.2_1784

6. D-ribose-5-phosphate aldose-ketose-isomerase (R01056), EC 5.3.1.6
   D-Ribose 5-phosphate <=> Ribulose 5-phosphate  (chloroplast)
   Genes: LOC110872908

7. D-Ribulose-5-phosphate 3-epimerase (R01529), EC 5.1.3.1
   Ribulose 5-phosphate <=> Xylulose 5-phosphate  (chloroplast)
   Genes: LOC110873843 or LOC110917722 or lcl_NC_035434.2_prot_XP_022017877.1_1405 or lcl_NC_035434.2_prot_XP_022017881.1_1406 or lcl_NC_035440.2_prot_XP_021978547.1_3632

8. beta-D-glucose-6-phosphate:NADP+ 1-oxoreductase (R02736), EC 1.1.1.49
   Nicotinamide adenine dinucleotide phosphate + beta-D-glucose 6-phosphate => Nicotinamide adenine dinucleotide phosphate - reduced + H+, proton + Glucono-delta-lactone-6-phosphate  (chloroplast)
   Genes: LOC110889612 or LOC110924990 or LOC110926343 or LOC110938106 or lcl_NC_035434.2_prot_XP_022024658.1_2808 or lcl_NC_035436.2_prot_XP_022036271.1_4667 or lcl_NC_035436.2_prot_XP_022036272.1_4665 or lcl_NC_035436.2_prot_XP_022036273.1_4666 or lcl_NC_035443.2_prot_XP_021992866.1_643 or lcl_NC_035443.2_prot_XP_021992867.1_644 or lcl_NC_035443.2_prot_XP_021992868.1_645 or lcl_NC_035449.2_prot_XP_022025778.1_4494

Genes: LOC110872908, LOC110873843, LOC110917722, lcl_NC_035434.2_prot_XP_022017877.1_1405, lcl_NC_035434.2_prot_XP_022017881.1_1406, lcl_NC_035440.2_prot_XP_021978547.1_3632, LOC110889612, LOC110924990, LOC110926343, LOC110938106, lcl_NC_035434.2_prot_XP_022024658.1_2808, lcl_NC_035436.2_prot_XP_022036271.1_4667, lcl_NC_035436.2_prot_XP_022036272.1_4665, lcl_NC_035436.2_prot_XP_022036273.1_4666, lcl_NC_035443.2_prot_XP_021992866.1_643, lcl_NC_035443.2_prot_XP_021992867.1_644, lcl_NC_035443.2_prot_XP_021992868.1_645, lcl_NC_035449.2_prot_XP_022025778.1_4494, lcl_NC_035441.2_prot_XP_021981949.1_1457, LOC110878007, LOC110872818, LOC110915638, lcl_NC_035438.2_prot_XP_022016059.1_711, lcl_NC_035440.2_prot_XP_021977389.2_1784, lcl_NC_035438.2_prot_XP_021970105.1_1554, lcl_NC_035438.2_prot_XP_035830392.1_1556, lcl_NC_035449.2_prot_XP_022022415.1_961